Histidine metabolism in Bifidobacterium longum subsp. longum (strain ATCC 15707 / DSM 20219 / JCM 1217 / NCTC 11818 / E194b)
Subsystem of Path2Models BMID000000140816, a genome-scale metabolic model of Bifidobacterium longum subsp. longum (strain ATCC 15707 / DSM 20219 / JCM 1217 / NCTC 11818 / E194b). It holds 12 reactions and 13 genes.
The model assigns no subsystems; reactions are grouped by the KEGG pathway of their KEGG reaction, so a group may be only a fragment of its pathway. Arrows are two-way because the pipeline did not curate directions.

1. L-histidine ammonia-lyase (urocanate-forming) (MNXR2963_i), EC 4.3.1.3
   NH4(+) + trans-urocanate <-> L-histidine zwitterion  (intracellular)
   Genes: hutH

2. L-histidinal:NAD+ oxidoreductase (MNXR59227_i), EC 1.1.1.23
   H2O + L-histidinal + NAD(+) <-> 2 H(+) + NADH(2-) + L-histidine zwitterion  (intracellular)
   Genes: hisD

3. S-adenosyl-L-methionine:L-histidine N-methyltransferase (MNXR790_i), EC 2.1.1.-
   H(+) + S-adenosyl-L-homocysteine + N(pros)-methyl-L-histidine <-> L-histidine zwitterion + S-adenosyl-L-methionine  (intracellular)
   Genes: BLLJ_RS03890 or BLLJ_RS06245

4. Imidazole acetaldehyde:NAD+ oxidoreductase (MNXR3098_i), EC 1.2.1.3
   2 H(+) + NADH(2-) + imidazole-4-acetate <-> imidazole-4-acetaldehyde + H2O + NAD(+)  (intracellular)
   Genes: BLLJ_RS02495

5. L-Histidinol:NAD+ oxidoreductase (MNXR58251_i), EC 1.1.1.23
   H(+) + NADH(2-) + L-histidinal <-> L-histidinol(1+) + NAD(+)  (intracellular)
   Genes: hisD

6. 1-(5-phospho-D-ribosyl)-ATP:diphosphate phospho-alpha-D-ribosyl-transferase (MNXR55088_i), EC 2.4.2.17
   ATP + 5-phosphoribosyl diphosphate <-> diphosphate(3-) + 1-(5-phospho-D-ribosyl)-ATP  (intracellular)
   Genes: hisG

7. Phosphoribosyl-ATP pyrophosphohydrolase (MNXR4426_i), EC 3.6.1.31
   H(+) + diphosphate(3-) + 1-(5-phosphoribosyl)-5'-AMP <-> 1-(5-phospho-D-ribosyl)-ATP + H2O  (intracellular)
   Genes: BLLJ_RS04440

8. 5-Amino-2-oxopentanoate:2-oxoglutarate aminotransferase (MNXR31722_i), EC 2.6.1.9
   3-(imidazol-4-yl)-2-oxopropyl phosphate(2-) + L-glutamate <-> L-histidinol phosphate(1-) + 2-oxoglutarate  (intracellular)
   Genes: BLLJ_RS06705

9. D-erythro-1-(Imidazol-4-yl)glycerol 3-phosphate hydro-lyase (MNXR3090_i), EC 4.2.1.19
   3-(imidazol-4-yl)-2-oxopropyl phosphate(2-) + H2O <-> D-erythro-1-(imidazol-4-yl)glycerol 3-phosphate(2-)  (intracellular)
   Genes: hisB

10. R04558 (MNXR31741_i), EC 2.4.2.-, 4.1.3.-
   H(+) + D-erythro-1-(imidazol-4-yl)glycerol 3-phosphate(2-) + 5-amino-1-(5-phospho-D-ribosyl)imidazole-4-carboxamide(2-) + L-glutamate <-> 5-[(5-phospho-1-deoxy-D-ribulos-1-ylimino)methylamino]-1-(5-phospho-D-ribosyl)imidazole-4-carboxamide + L-glutamine zwitterion  (intracellular)
   Genes: hisF or hisH

11. N-(5'-Phospho-D-ribosylformimino)-5-amino-1- (5''-phospho-D-ribosyl)-4-imidazolecarboxamide ketol-isomerase (MNXR4439_i), EC 5.3.1.16
   1-(5-phospho-D-ribosyl)-5-[(5-phospho-D-ribosylamino)methylideneamino]imidazole-4-carboxamide(4-) <-> 5-[(5-phospho-1-deoxy-D-ribulos-1-ylimino)methylamino]-1-(5-phospho-D-ribosyl)imidazole-4-carboxamide  (intracellular)
   Genes: priA

12. 1-(5-phospho-D-ribosyl)-AMP 1,6-hydrolase (MNXR4424_i), EC 3.5.4.19
   1-(5-phospho-D-ribosyl)-5-[(5-phospho-D-ribosylamino)methylideneamino]imidazole-4-carboxamide(4-) <-> 1-(5-phosphoribosyl)-5'-AMP + H2O  (intracellular)
   Genes: hisI

Genes: hutH, BLLJ_RS02495, hisG, hisD, BLLJ_RS06705, hisB, priA, hisI, BLLJ_RS04440, hisF, hisH, BLLJ_RS03890, BLLJ_RS06245